One subsystem of Roseburia_intestinalis (ChildrenGutMicrobialGEMs), a genome-scale metabolic model of Roseburia intestinalis: 5 reactions.

1. Glycerone-phosphate phospho-lyase, EC 4.2.3.3
   Glycerone-phosphate => H+ + Phosphate + 2-Oxopropanal  (cytosol)
   KEGG R01016

2. Acetyl-CoA:formate C-acetyltransferase, EC 2.3.1.-
   CoA + 2-Oxobutyrate <=> Formate + Propionyl-CoA  (cytosol)
   KEGG R06987

3. acetyl-CoA:phosphate acetyltransferase, EC 2.3.1.-
   H+ + Phosphate + Propionyl-CoA <=> CoA + Propionyl phosphate  (cytosol)
   KEGG R00921

4. ATP:acetate phosphotransferase, EC 2.7.2.1
   H+ + ATP + Propionate <=> ADP + Propionyl phosphate  (cytosol)
   KEGG R01353

5. Propane-1,2-diol:NAD+ oxidoreductase, EC 1.1.1.77
   NAD + 1,2-Propanediol <=> H+ + NADH + L-Lactaldehyde  (cytosol)
   KEGG R02257

Subsystem: Propanoate metabolism